Exchange and demand reactions in an organism or community that the file does not name
Subsystem of tmpcompute (MatheusAmorim7/archivesforfastcore), a genome-scale metabolic model of an organism or community that the file does not name. It holds 7 reactions.

Boundary reactions, ext, enters the system: O2(s).

Boundary reactions, ext, leaves the system: CO2(s); Glucose(s).

Boundary reactions, ext, closed by default: L-Lactate(s).

Boundary reactions, cyto, enters the system: Glycogenin-G4G7(c).

Boundary reactions, ext, both ways: H2O(s).

Boundary reactions, cyto, leaves the system: Glycogenin(c).